762983.3 (emmamglass/ProbioticsAndWomensHealth): Transport
Organism: Succinatimonas hippei YIT 12066
44 reactions.
The model file names no subsystems; reactions are grouped by the subsystem or pathway that their identifiers have in BiGG, VMH, KEGG or MetaCyc, so a group may be only a fragment of its pathway.

1. Cotransport of L-methionine and H+ (rxn47471_c)
   2 L-Methionine [extracellular] + 2 H+ [extracellular] <=> 2 L-Methionine [cytosol] + 2 H+ [cytosol]

2. Cotransport of L-histidine and H+ (rxn44825_c)
   2 L-Histidine [extracellular] + 2 H+ [extracellular] <=> 2 H+ [cytosol] + 2 L-Histidine [cytosol]

3. Pyridoxine active transporter (COG3601_c)
   Pyridoxol [extracellular] + H2O [cytosol] + ATP [cytosol] => ADP [cytosol] + Phosphate [cytosol] + H+ [cytosol] + Pyridoxol [cytosol]

4. Light_rxn_2 (rxn31585_c)
   3 Phosphate [extracellular] + 3 ADP [cytosol] + 14 H+ [extracellular] <=> 3 H2O [cytosol] + 3 ATP [cytosol] + 11 H+ [cytosol]

5. Rxnbwi-115367.Ce (rxn05166_c)
   Co2+ [extracellular] + H2O [extracellular] + ATP [cytosol] <=> ADP [cytosol] + Phosphate [cytosol] + H+ [cytosol] + Co2+ [cytosol]

6. Abc-Type Manganese Permease Complex (rxn05149_c), EC 3.6.3.35, 3.A.1.15.-, 7.2.2.c
   Mn2+ [extracellular] + H2O [extracellular] + ATP [cytosol] <=> Mn2+ [cytosol] + ADP [cytosol] + Phosphate [cytosol] + H+ [cytosol]

7. Nonpolar-Amino-Acid-Transporting Atpase (rxn05165_c), EC 3.6.3.22
   L-Proline [extracellular] + H2O [extracellular] + ATP [cytosol] => ADP [cytosol] + Phosphate [cytosol] + H+ [cytosol] + L-Proline [cytosol]

8. L-tyrosine transport via diffusion (extracellular to periplasm) (rxn09339_c)
   L-Tyrosine [extracellular] <=> L-Tyrosine [cytosol]

9. Oxaloacetate Decarboxylase (na pump) (rxn30509_c)
   Oxaloacetate [extracellular] + H+ [extracellular] + 2 Na+ [extracellular] <=> 2 Na+ [cytosol] + CO2 [cytosol] + Pyruvate [cytosol]

10. Mg2+-Importing Atpase (rxn08924_c), EC 3.6.3.2, 7.2.2.m
   Mg [extracellular] + H2O [extracellular] + ATP [cytosol] => Mg [cytosol] + ADP [cytosol] + Phosphate [cytosol] + H+ [cytosol]

11. Tetrathionate Reductase (rxn13752_c)
   methymenaquinol 7 [extracellular] + Tetrathionate [extracellular] <=> methylmenaquinone 7 [cytosol] + 2 H2S2O3 [cytosol]

12. Trithionate Reductase (rxn30532_c)
   Trithionate [extracellular] + Ubiquinol-8 [extracellular] <=> Ubiquinone-8 [cytosol] + Sulfite [cytosol] + H2S2O3 [cytosol]

13. sulfate transport exchange via proton symport (rxn10604_c)
   H+ [extracellular] + Sulfite [extracellular] <=> H+ [cytosol] + Sulfite [cytosol]

14. Sulfite Reductase (methylmenaquinone) (rxn13746_c)
   Sulfite [extracellular] + 3 methymenaquinol 7 [extracellular] <=> 3 H2O [cytosol] + H2S [cytosol] + 3 methylmenaquinone 7 [cytosol]

15. JM_Cre_733 (rxn34088_c)
   Citrate [extracellular] + Oxaloacetate [extracellular] + H+ [extracellular] <=> Oxaloacetate [cytosol] + H+ [cytosol] + Citrate [cytosol]

16. nitrite Reductase (Ubiquinole-8, periplasm) (rxn09018_c)
   Nitrite [extracellular] + H+ [extracellular] + 3 Ubiquinol-8 [extracellular] => 2 H2O [cytosol] + NH3 [cytosol] + 3 Ubiquinone-8 [cytosol]

17. Light_rxn_1 (rxn31584_c)
   2 NADPH [cytosol] + O2 [cytosol] + 14 H+ [cytosol] => 2 H2O [extracellular] + 2 NADP [cytosol] + 12 H+ [extracellular]

18. Riboflavin permease (rxn05224_c)
   Riboflavin [extracellular] <=> Riboflavin [cytosol]

19. Trans-Rxnavi-26433.Ce.Brachyexp.2-Deoxyribose_2-Deoxyribose (rxn29369_c)
   Thyminose [extracellular] <=> Thyminose [cytosol]

20. Cotransport of L-cysteine and H+ (rxn47074_c)
   2 H+ [extracellular] + 2 L-Cysteine [extracellular] <=> 2 H+ [cytosol] + 2 L-Cysteine [cytosol]

21. deoxyadenosine transport via diffusion (extracellular to periplasm) (rxn08293_c)
   Deoxyadenosine [extracellular] <=> Deoxyadenosine [cytosol]

22. Thiamine transport via diffusion (extracellular to periplasm) (rxn09300_c)
   Thiamin [extracellular] <=> Thiamin [cytosol]

23. Chloride/Proton Antiport (rxn08233_c)
   2 Cl- [extracellular] + H+ [extracellular] <=> H+ [cytosol] + 2 Cl- [cytosol]

24. Folate Transport (Plasma Membrane) (rxn29888_c)
   Folate [extracellular] <=> Folate [cytosol]

25. deoxycytidine transport via diffusion (extracellular to periplasm) (rxn08317_c)
   Deoxycytidine [extracellular] <=> Deoxycytidine [cytosol]

26. Cotransport of L-leucine and H+ (rxn46214_c)
   2 H+ [extracellular] + 2 L-Leucine [extracellular] <=> 2 H+ [cytosol] + 2 L-Leucine [cytosol]

27. Monosaccharide-Transporting Atpase (rxn05549_c), EC 3.6.3.17
   Thyminose [extracellular] + H2O [extracellular] + ATP [cytosol] => ADP [cytosol] + Phosphate [cytosol] + H+ [cytosol] + Thyminose [cytosol]

28. Biotin ABC transporter (rxn05223_c)
   BIOT [extracellular] + H2O [extracellular] + ATP [cytosol] => ADP [cytosol] + Phosphate [cytosol] + H+ [cytosol] + BIOT [cytosol]

29. Nicotinamide Transport (rxn10867_c)
   Nicotinamide [extracellular] <=> Nicotinamide [cytosol]

30. cytidine transport via diffusion (extracellular to periplasm) (rxn08290_c)
   Cytidine [extracellular] <=> Cytidine [cytosol]

31. Trans-Rxnbwi-115362.Ce.Maizeexp.Val_Val (rxn05245_c)
   L-Valine [extracellular] <=> L-Valine [cytosol]

32. Atp Phosphohydrolase (Polar-Amino-Acid-Importing) (rxn05169_c), EC 3.6.3.21
   L-Threonine [extracellular] + H2O [extracellular] + ATP [cytosol] => ADP [cytosol] + Phosphate [cytosol] + H+ [cytosol] + L-Threonine [cytosol]

33. Cotransport of L-phenylalanine and H+ (rxn40745_c)
   2 L-Phenylalanine [extracellular] + 2 H+ [extracellular] <=> 2 L-Phenylalanine [cytosol] + 2 H+ [cytosol]

34. calcium (Ca+2) transport via diffusion (extracellular to periplasm) (rxn08186_c)
   Ca2+ [extracellular] <=> Ca2+ [cytosol]

35. Nonpolar-Amino-Acid-Transporting Atpase (rxn18585_c), EC 3.6.3.22
   H2O [extracellular] + ATP [cytosol] + L-Tryptophan [extracellular] => ADP [cytosol] + Phosphate [cytosol] + L-Tryptophan [cytosol] + H+ [cytosol]

36. Trans-Rxnbwi-115362.Ce.Maizeexp.Asn_Asn (rxn05220_c)
   L-Asparagine [extracellular] <=> L-Asparagine [cytosol]

37. Cotransport of L-glycine and H+ (rxn42058_c)
   2 Glycine [extracellular] + 2 H+ [extracellular] <=> 2 Glycine [cytosol] + 2 H+ [cytosol]

38. L-lysine transport via diffusion (extracellular to periplasm) (rxn08856_c)
   L-Lysine [extracellular] <=> L-Lysine [cytosol]

39. glucose transport via diffusion (extracellular to periplasm) (rxn08617_c)
   D-Glucose [extracellular] <=> D-Glucose [cytosol]

40. aspartate-glutamate peroxisomal shuttle (rxn09865_c)
   L-Glutamate [extracellular] + L-Aspartate [extracellular] <=> L-Glutamate [cytosol] + L-Aspartate [cytosol]

41. Cotransport of L-alanine and H+ (rxn47859_c)
   2 L-Alanine [extracellular] + 2 H+ [extracellular] <=> 2 L-Alanine [cytosol] + 2 H+ [cytosol]

42. Cotransport of L-serine and H+ (rxn42988_c)
   2 L-Serine [extracellular] + 2 H+ [extracellular] <=> 2 L-Serine [cytosol] + 2 H+ [cytosol]

43. Trans-Rxnbwi-115637.Ce.Maizeexp.Ile_Ile (rxn05244_c)
   H+ [extracellular] + L-Isoleucine [extracellular] <=> H+ [cytosol] + L-Isoleucine [cytosol]

44. sodium independent glutamine/arginine exchange (rxn27379_c)
   L-Arginine [extracellular] + L-Glutamine [extracellular] <=> L-Arginine [cytosol] + L-Glutamine [cytosol]